Model Exported from COBRA Toolbox (emilpaulitz/PCM): fatty acid synthesis
Organism: an organism or community that the file does not name
42 reactions and 22 genes.

1. A-CoA carboxylase, EC 6.4.1.2
   Adenosine 5-triphosphate + [FA0705] CoA 2:0 [Acetyl coenzyme A] + Bicarbonate → Adenosine 5-diphosphate + Orthophosphate + H+, proton + [FA0705] CoA 3:1;O2 [Malonyl-Coenzyme A]  (chloroplast)
   Genes: (ATIshikawa_2G37250 and ATIshikawa_5G23170 and ATIshikawa_5G35560 and AtCg00500) or (ATIshikawa_2G37250 and ATIshikawa_5G24030 and ATIshikawa_5G35560 and AtCg00500)

2. enoyl-(acyl carrier protein) reductase, EC 1.3.1.9
   NADH + H+, proton + [FA0706] 4:1(2E)-acp [But-2-enoyl-(acyl-carrier-protein)] → NAD+ + [FA0706] 4:0-acp [Butyryl-(acyl-carrier-protein)]  (chloroplast)
   Genes: ATIshikawa_2G14190

3. ketoacyl-(ACP) synthase I, EC 2.3.1.41
   H+, proton + Malonyl-acyl-carrier-protein + [FA0706] 4:0-acp [Butyryl-(acyl-carrier-protein)] → CO2, carbon dioxide + holo-[acyl-carrier-protein] + [FA0706] 6:1;O-acp [3-Oxohexanoyl-(acyl-carrier-protein)]  (chloroplast)
   Genes: ATIshikawa_5G45350
   Evidence: PMID 21081696

4. malonyl-CoA:[acyl-carrier-protein] S-malonyltransferase, EC 2.3.1.39, 2.3.1.85, 2.3.1.86, 2.3.1.-
   [FA0705] CoA 3:1;O2 [Malonyl-Coenzyme A] + holo-[acyl-carrier-protein] ⇌ CoA + Malonyl-acyl-carrier-protein  (chloroplast)
   Genes: ATIshikawa_2G29440

5. ketoacyl-(ACP) synthase I, EC 2.3.1.41
   H+, proton + Malonyl-acyl-carrier-protein + [FA0706] 6:0-acp [Hexanoyl-(acyl-carrier-protein)] → CO2, carbon dioxide + holo-[acyl-carrier-protein] + [FA0706] 8:1;O-acp [3-Oxooctanoyl-(acyl-carrier-protein)]  (chloroplast)
   Genes: ATIshikawa_5G45350
   Evidence: PMID 21081696

6. decanoyl-[acyl-carrier protein] hydrolase, EC 3.1.2.21
   H2O, water + [FA0706] 10:0-acp [Decanoyl-(acyl-carrier-protein)] ⇌ H+, proton + holo-[acyl-carrier-protein] + Decanoic acid  (chloroplast)

7. enoyl-(acyl carrier protein) reductase, EC 1.3.1.9
   NADH + H+, proton + [FA0706] 6:1(2E)-acp [trans-Hex-2-enoyl-(acyl-carrier-protein)] → NAD+ + [FA0706] 6:0-acp [Hexanoyl-(acyl-carrier-protein)]  (chloroplast)
   Genes: ATIshikawa_2G14190

8. enoyl-(acyl carrier protein) reductase, EC 1.3.1.9
   NADH + H+, proton + [FA0706] 8:1(2E)-acp [trans-Oct-2-enoyl-(acyl-carrier-protein)] → NAD+ + [FA0706] 8:0-acp [Octanoyl-(acyl-carrier-protein)]  (chloroplast)
   Genes: ATIshikawa_2G14190

9. ketoacyl-(ACP) synthase I, EC 2.3.1.41
   H+, proton + Malonyl-acyl-carrier-protein + [FA0706] 8:0-acp [Octanoyl-(acyl-carrier-protein)] → CO2, carbon dioxide + holo-[acyl-carrier-protein] + [FA0706] 10:1;O-acp [3-Oxodecanoyl-(acyl-carrier-protein)]  (chloroplast)
   Genes: ATIshikawa_5G45350
   Evidence: PMID 21081696

10. dodecanoyl-[acyl-carrier-protein] hydrolase, EC 3.1.2.21
   H2O, water + [FA0706] 12:0-acp [Lauroyl-(acyl-carrier-protein)] ⇌ H+, proton + holo-[acyl-carrier-protein] + Dodecanoic acid  (chloroplast)
   Genes: At3g25110 or At4g13050

11. enoyl-(acyl carrier protein) reductase, EC 1.3.1.9
   NADH + H+, proton + [FA0706] 10:1(2E)-acp [10:1(2E)-acp [trans-Dec-2-enoyl-(acyl-carrier-protein)]] → NAD+ + [FA0706] 10:0-acp [Decanoyl-(acyl-carrier-protein)]  (chloroplast)
   Genes: ATIshikawa_2G14190

12. ketoacyl-(ACP) synthase I, EC 2.3.1.41
   H+, proton + Malonyl-acyl-carrier-protein + [FA0706] 10:0-acp [Decanoyl-(acyl-carrier-protein)] → CO2, carbon dioxide + holo-[acyl-carrier-protein] + [FA0706] 12:1;O-acp [3-Oxododecanoyl-(acyl-carrier-protein)]  (chloroplast)
   Genes: ATIshikawa_5G45350
   Evidence: PMID 21081696

13. octanoyl-[acyl-carrier protein] hydrolase, EC 3.1.2.21
   H2O, water + [FA0706] 8:0-acp [Octanoyl-(acyl-carrier-protein)] ⇌ holo-[acyl-carrier-protein] + Octanoic acid  (chloroplast)

14. 3-oxoacyl-(acyl-carrier-protein) reductase, EC 1.1.1.100
   NADPH + H+, proton + [FA0706] 12:1;O-acp [3-Oxododecanoyl-(acyl-carrier-protein)] → NADP+ + [FA0706] 12:0;O-acp [(R)-3-Hydroxydodecanoyl-(acyl-carrier-protein)]  (chloroplast)
   Genes: ATIshikawa_1G32640

15. 3-hydroxyacyl-(acyl-carrier-protein) dehydratase, EC 4.2.1.59
   [FA0706] 12:0;O-acp [(R)-3-Hydroxydodecanoyl-(acyl-carrier-protein)] → H2O, water + [FA0706] 12:1(2E)-acp [trans-Dodec-2-enoyl-(acyl-carrier-protein)]  (chloroplast)
   Genes: ATIshikawa_2G22150 or ATIshikawa_5G18400
   Evidence: PMID 19101548

16. acyl-ACP Thioesterase, EC 3.1.2.14
   H2O, water + [FA0706] 16:0-acp [Hexadecanoyl-[acyl-carrier-protein]] → H+, proton + holo-[acyl-carrier-protein] + [FA0101] FA 16:0  (chloroplast)
   Genes: ATIshikawa_1G17400 or ATIshikawa_3G34100
   Evidence: PMID 12061798

17. enoyl-(acyl carrier protein) reductase, EC 1.3.1.9
   NADH + H+, proton + [FA0706] 12:1(2E)-acp [trans-Dodec-2-enoyl-(acyl-carrier-protein)] → NAD+ + [FA0706] 12:0-acp [Lauroyl-(acyl-carrier-protein)]  (chloroplast)
   Genes: ATIshikawa_2G14190

18. ketoacyl-(ACP) synthase I, EC 2.3.1.41
   H+, proton + Malonyl-acyl-carrier-protein + [FA0706] 12:0-acp [Lauroyl-(acyl-carrier-protein)] → CO2, carbon dioxide + holo-[acyl-carrier-protein] + [FA0706] 14:1;O-acp [3-Oxotetradecanoyl-(acyl-carrier-protein)]  (chloroplast)
   Genes: ATIshikawa_5G45350
   Evidence: PMID 21081696

19. 3-oxoacyl-(acyl-carrier-protein) reductase, EC 1.1.1.100
   NADPH + H+, proton + [FA0706] 14:1;O-acp [3-Oxotetradecanoyl-(acyl-carrier-protein)] → NADP+ + [FA0706] 14:0;O-acp [(3R)-3-Hydroxytetradecanoyl-(acyl-carrier-protein)]  (chloroplast)
   Genes: ATIshikawa_1G32640

20. 3-hydroxyacyl-(acyl-carrier-protein) dehydratase, EC 4.2.1.59
   [FA0706] 14:0;O-acp [(3R)-3-Hydroxytetradecanoyl-(acyl-carrier-protein)] → H2O, water + [FA0706] 14:1(2E)-acp [trans-Tetradec-2-enoyl-(acyl-carrier-protein)]  (chloroplast)
   Genes: ATIshikawa_2G22150 or ATIshikawa_5G18400
   Evidence: PMID 19101548

21. acyl-ACP Thioesterase, EC 3.1.2.14
   H2O, water + [FA0706] 18:0-acp [Stearoyl-(acyl-carrier-protein)] → H+, proton + holo-[acyl-carrier-protein] + [FA0101] FA 18:0  (chloroplast)
   Genes: ATIshikawa_1G17400 or ATIshikawa_3G34100
   Evidence: PMID 12061798

22. enoyl-(acyl carrier protein) reductase, EC 1.3.1.9
   NADH + H+, proton + [FA0706] 14:1(2E)-acp [trans-Tetradec-2-enoyl-(acyl-carrier-protein)] → NAD+ + [FA0706] 14:0-acp [Tetradecanoyl-(acyl-carrier-protein)]  (chloroplast)
   Genes: ATIshikawa_2G14190

23. ketoacyl-(ACP) synthase I, EC 2.3.1.41
   H+, proton + Malonyl-acyl-carrier-protein + [FA0706] 14:0-acp [Tetradecanoyl-(acyl-carrier-protein)] → CO2, carbon dioxide + holo-[acyl-carrier-protein] + [FA0706] 16:1;O-acp [3-Oxohexadecanoyl-(acyl-carrier-protein)]  (chloroplast)
   Genes: ATIshikawa_5G45350
   Evidence: PMID 21081696

24. 3-oxoacyl-(acyl-carrier-protein) reductase, EC 1.1.1.100
   NADPH + H+, proton + [FA0706] 16:1;O-acp [3-Oxohexadecanoyl-(acyl-carrier-protein)] → NADP+ + [FA0706] 16:0;O-acp [(3R)-3-Hydroxypalmitoyl-(acyl-carrier-protein)]  (chloroplast)
   Genes: ATIshikawa_1G32640

25. 3-hydroxyacyl-(acyl-carrier-protein) dehydratase, EC 4.2.1.59
   [FA0706] 16:0;O-acp [(3R)-3-Hydroxypalmitoyl-(acyl-carrier-protein)] → H2O, water + [FA0706] 16:1(2E)-acp [trans-Hexadec-2-enoyl-(acyl-carrier-protein)]  (chloroplast)
   Genes: ATIshikawa_2G22150 or ATIshikawa_5G18400
   Evidence: PMID 19101548

26. acyl-ACP Thioesterase, EC 3.1.2.14
   H2O, water + [FA0706] 18:1(9Z)-acp [Oleoyl-(acyl-carrier-protein)] → H+, proton + holo-[acyl-carrier-protein] + [FA0101] FA 18:1(9Z)  (chloroplast)
   Genes: ATIshikawa_1G17400 or ATIshikawa_3G34100
   Evidence: PMID 12061798

27. enoyl-(acyl carrier protein) reductase, EC 1.3.1.9
   NADH + H+, proton + [FA0706] 16:1(2E)-acp [trans-Hexadec-2-enoyl-(acyl-carrier-protein)] → NAD+ + [FA0706] 16:0-acp [Hexadecanoyl-[acyl-carrier-protein]]  (chloroplast)
   Genes: ATIshikawa_2G14190

28. ketoacyl-(ACP) synthase II, EC 2.3.1.179
   H+, proton + Malonyl-acyl-carrier-protein + [FA0706] 16:0-acp [Hexadecanoyl-[acyl-carrier-protein]] → CO2, carbon dioxide + holo-[acyl-carrier-protein] + [FA0706] 18:1;O-acp [3-Oxostearoyl-(acyl-carrier-protein)]  (chloroplast)

29. 3-oxoacyl-(acyl-carrier-protein) reductase, EC 1.1.1.100
   NADPH + H+, proton + [FA0706] 18:1;O-acp [3-Oxostearoyl-(acyl-carrier-protein)] → NADP+ + [FA0706] 18:0;O-acp [(R)-3-Hydroxyoctadecanoyl-(acyl-carrier-protein)]  (chloroplast)
   Genes: ATIshikawa_1G32640

30. 3-hydroxyacyl-(acyl-carrier-protein) dehydratase, EC 4.2.1.59
   [FA0706] 18:0;O-acp [(R)-3-Hydroxyoctadecanoyl-(acyl-carrier-protein)] → H2O, water + [FA0706] 18:1(2E)-acp [trans-Octadec-2-enoyl-(acyl-carrier-protein)]  (chloroplast)
   Genes: ATIshikawa_2G22150 or ATIshikawa_5G18400
   Evidence: PMID 19101548

31. tetradecanoyl-[acyl-carrier protein] hydrolase, EC 3.1.2.14
   H2O, water + [FA0706] 14:0-acp [Tetradecanoyl-(acyl-carrier-protein)] → holo-[acyl-carrier-protein] + Tetradecanoic acid  (chloroplast)
   Genes: At3g25110 or At4g13050
   Note: Imported from aragem model, gpr from Uniprot

32. enoyl-(acyl carrier protein) reductase, EC 1.3.1.9
   NADH + H+, proton + [FA0706] 18:1(2E)-acp [trans-Octadec-2-enoyl-(acyl-carrier-protein)] → NAD+ + [FA0706] 18:0-acp [Stearoyl-(acyl-carrier-protein)]  (chloroplast)
   Genes: ATIshikawa_2G14190

33. stearoyl-(acyl-carrier-protein) 9-desaturase, EC 1.14.19.2
   O2, oxygen + 2 H+, proton + 2 Reduced ferredoxin + [FA0706] 18:0-acp [Stearoyl-(acyl-carrier-protein)] → 2 H2O, water + 2 Oxidized ferredoxin + [FA0706] 18:1(9Z)-acp [Oleoyl-(acyl-carrier-protein)]  (chloroplast)
   Genes: ATIshikawa_1G42600 or ATIshikawa_2G42910 or ATIshikawa_3G11670 or ATIshikawa_3G11680 or ATIshikawa_5G23880 or ATIshikawa_5G23890
   Evidence: PMID 17072561

34. 3-oxoacyl-(acyl-carrier-protein) reductase, EC 1.1.1.100
   NADPH + H+, proton + [FA0706] 4:0-acp [Acetoacetyl-(acyl-carrier-protein)] → NADP+ + [FA0706] 4:0;3OH-acp [(3R)-3-Hydroxybutanoyl-(acyl-carrier-protein)]  (chloroplast)
   Genes: ATIshikawa_1G32640

35. 3-hydroxyacyl-(acyl-carrier-protein) dehydratase, EC 4.2.1.59
   [FA0706] 4:0;3OH-acp [(3R)-3-Hydroxybutanoyl-(acyl-carrier-protein)] → H2O, water + [FA0706] 4:1(2E)-acp [But-2-enoyl-(acyl-carrier-protein)]  (chloroplast)
   Genes: ATIshikawa_2G22150 or ATIshikawa_5G18400
   Evidence: PMID 19101548

36. 3-oxoacyl-(acyl-carrier-protein) reductase, EC 1.1.1.100
   NADPH + H+, proton + [FA0706] 6:1;O-acp [3-Oxohexanoyl-(acyl-carrier-protein)] → NADP+ + [FA0706] 6:0;O-acp [(R)-3-Hydroxyhexanoyl-(acyl-carrier-protein)]  (chloroplast)
   Genes: ATIshikawa_1G32640

37. 3-hydroxyacyl-(acyl-carrier-protein) dehydratase, EC 4.2.1.59
   [FA0706] 6:0;O-acp [(R)-3-Hydroxyhexanoyl-(acyl-carrier-protein)] → H2O, water + [FA0706] 6:1(2E)-acp [trans-Hex-2-enoyl-(acyl-carrier-protein)]  (chloroplast)
   Genes: ATIshikawa_2G22150 or ATIshikawa_5G18400
   Evidence: PMID 19101548

38. 3-oxoacyl-(acyl-carrier-protein) reductase, EC 1.1.1.100
   NADPH + H+, proton + [FA0706] 8:1;O-acp [3-Oxooctanoyl-(acyl-carrier-protein)] → NADP+ + [FA0706] 8:1;O-acp [(3R)-3-Hydroxyoctanoyl-(acyl-carrier-protein)]  (chloroplast)
   Genes: ATIshikawa_1G32640

39. 3-hydroxyacyl-(acyl-carrier-protein) dehydratase, EC 4.2.1.59
   [FA0706] 8:1;O-acp [(3R)-3-Hydroxyoctanoyl-(acyl-carrier-protein)] → H2O, water + [FA0706] 8:1(2E)-acp [trans-Oct-2-enoyl-(acyl-carrier-protein)]  (chloroplast)
   Genes: ATIshikawa_2G22150 or ATIshikawa_5G18400
   Evidence: PMID 19101548

40. 3-oxoacyl-(acyl-carrier-protein) reductase, EC 1.1.1.100
   NADPH + H+, proton + [FA0706] 10:1;O-acp [3-Oxodecanoyl-(acyl-carrier-protein)] → NADP+ + [FA0706] 10:0;O-acp [(R)-3-Hydroxydecanoyl-(acyl-carrier-protein)]  (chloroplast)
   Genes: ATIshikawa_1G32640

41. 3-hydroxyacyl-(acyl-carrier-protein) dehydratase, EC 4.2.1.59
   [FA0706] 10:0;O-acp [(R)-3-Hydroxydecanoyl-(acyl-carrier-protein)] → H2O, water + [FA0706] 10:1(2E)-acp [10:1(2E)-acp [trans-Dec-2-enoyl-(acyl-carrier-protein)]]  (chloroplast)
   Genes: ATIshikawa_2G22150 or ATIshikawa_5G18400
   Evidence: PMID 19101548

42. ketoacyl-(ACP) synthase III, EC 2.3.1.180
   [FA0705] CoA 2:0 [Acetyl coenzyme A] + H+, proton + Malonyl-acyl-carrier-protein → CoA + CO2, carbon dioxide + [FA0706] 4:0-acp [Acetoacetyl-(acyl-carrier-protein)]  (chloroplast)
   Genes: ATIshikawa_1G55640
   Evidence: PMID 20547590